AGORA2 Helicobacter pylori HPAG1: Urea cycle
Organism: Helicobacter pylori HPAG1
5 reactions and 7 genes.
Reactions are grouped by the subsystem they have in other AGORA2 strains.

1. Arginase, EC 3.5.3.1
   L-arginine + H2O => Ornithine + Urea  (cytoplasm)
   Genes: HPAG1_RS07420 or WP_000604400.1

2. Glycine Amidinotransferase, Cytosolic, EC 2.1.4.1
   L-arginine + Glycine <=> guanidinoacetic acid + Ornithine  (cytoplasm)
   Genes: WP_001155089.1 or HPAG1_RS07180

3. Ornithine Decarboxylase, EC 4.1.1.17
   H+ + Ornithine => CO2 + Putrescine  (cytoplasm)
   Genes: HPAG1_RS01510 or WP_000483602.1

4. Spermidine Synthase, EC 2.5.1.16
   S-Adenosylmethioninamine + Putrescine => 5-Methylthioadenosine + H+ + Spermidine  (cytoplasm)
   Genes: HPAG1_RS04120

5. L-Glutamate 5-Semialdehyde Dehydratase (Spontaneous)
   L-Glutamate 5-semialdehyde => 1-Pyrroline-5-carboxylate + H2O + H+  (cytoplasm)

Genes: HPAG1_RS07420, WP_000604400.1, WP_001155089.1, HPAG1_RS07180, HPAG1_RS01510, WP_000483602.1, HPAG1_RS04120